# Vitamin B6 metabolism - Methylorubrum extorquens PA1
KEGG pathway mex00750
Organism: Methylorubrum extorquens PA1 (Prokaryotes > Bacteria > Alphaproteobacteria > Methylorubrum)
Derived from the reference map by orthology, which does not show that the pathway is active here.
Class: Metabolism > Metabolism of cofactors and vitamins

Pyridoxal phosphate biosynthesis, erythrose-4P => pyridoxal-P (module M00124, partly present)
Step 1: D-Erythrose 4-phosphate <=> 4-Phospho-D-erythronate. Reaction R01825. No gene is listed for this step.
Step 2: 4-Phospho-D-erythronate <=> 2-Oxo-3-hydroxy-4-phosphobutanoate. Reaction R04210. No gene is listed for this step.
Step 3: 2-Oxo-3-hydroxy-4-phosphobutanoate <=> O-Phospho-4-hydroxy-L-threonine. O-Phospho-4-hydroxy-L-threonine + 2-Oxoglutarate <=> 2-Oxo-3-hydroxy-4-phosphobutanoate + L-Glutamate (R05085, EC 2.6.1.52). Catalysed by phosphoserine aminotransferase: Mext_0659.
Step 4: O-Phospho-4-hydroxy-L-threonine => 2-Amino-3-oxo-4-phosphonooxybutyrate. O-Phospho-4-hydroxy-L-threonine + NAD+ <=> 2-Amino-3-oxo-4-phosphonooxybutyrate + NADH + H+ (R05681, EC 1.1.1.262). Catalysed by 4-hydroxythreonine-4-phosphate dehydrogenase: Mext_3638.
Step 5: 2-Amino-3-oxo-4-phosphonooxybutyrate => 3-Amino-2-oxopropyl phosphate. 2-Amino-3-oxo-4-phosphonooxybutyrate <=> 3-Amino-2-oxopropyl phosphate + CO2 (R07406, EC 1.1.1.262). Catalysed by 4-hydroxythreonine-4-phosphate dehydrogenase: Mext_3638.
Step 6: 3-Amino-2-oxopropyl phosphate => Pyridoxine phosphate. 3-Amino-2-oxopropyl phosphate + 1-Deoxy-D-xylulose 5-phosphate <=> Pyridoxine phosphate + Orthophosphate + 2 H2O (R05838, EC 2.6.99.2). Catalysed by pyridoxine 5-phosphate synthase: Mext_2271.
Step 7: Pyridoxine phosphate => Pyridoxal phosphate. Pyridoxine phosphate + Oxygen <=> Hydrogen peroxide + Pyridoxal phosphate (R00278, EC 1.4.3.5). Catalysed by pyridoxamine 5'-phosphate oxidase: Mext_4295, Mext_4258.

Further reactions
  O-Phospho-4-hydroxy-L-threonine => 4-Hydroxy-L-threonine. O-Phospho-4-hydroxy-L-threonine + H2O <=> 4-Hydroxy-L-threonine + Orthophosphate (R05086, EC 4.2.3.1). Catalysed by threonine synthase: Mext_3254.
  Pyridoxine <=> Pyridoxal. Pyridoxine + NADP+ <=> Pyridoxal + NADPH + H+ (R01708, EC 1.1.1.65). Catalysed by pyridoxine 4-dehydrogenase: Mext_3802, Mext_4689.
  Pyridoxal => Pyridoxal phosphate. ATP + Pyridoxal <=> ADP + Pyridoxal phosphate (R00174, EC 2.7.1.35). Catalysed by pyridoxine kinase: Mext_2670.
  Pyridoxine <=> Pyridoxal. Pyridoxine + Oxygen <=> Pyridoxal + Hydrogen peroxide (R01711, EC 1.4.3.5). Catalysed by pyridoxamine 5'-phosphate oxidase: Mext_4295, Mext_4258.
  Pyridoxine => Pyridoxine phosphate. ATP + Pyridoxine <=> ADP + Pyridoxine phosphate (R01909, EC 2.7.1.35). Catalysed by pyridoxine kinase: Mext_2670.
  Pyridoxamine phosphate => Pyridoxal phosphate. Pyridoxamine phosphate + H2O + Oxygen <=> Pyridoxal phosphate + Ammonia + Hydrogen peroxide (R00277, EC 1.4.3.5). Catalysed by pyridoxamine 5'-phosphate oxidase: Mext_4295, Mext_4258.
  Pyridoxamine <=> Pyridoxal. Pyridoxamine + H2O + Oxygen <=> Pyridoxal + Ammonia + Hydrogen peroxide (R01710, EC 1.4.3.5). Catalysed by pyridoxamine 5'-phosphate oxidase: Mext_4295, Mext_4258.
  Pyridoxamine => Pyridoxamine phosphate. ATP + Pyridoxamine <=> ADP + Pyridoxamine phosphate (R02493, EC 2.7.1.35). Catalysed by pyridoxine kinase: Mext_2670.
